AGORA 1.03 Acidaminococcus intestini RyC-MR95: Pyruvate metabolism
Organism: Acidaminococcus intestini RyC-MR95
19 reactions and 26 genes.

reaction | equation | compartment | EC | gene rule | PMID
aldehyde dehydrogenase (aminoacetaldehyde, nad[c]) | Aminoacetaldehyde + H2O + NAD+ ⇌ Glycine + 2 H+ + NADH | cytosol | - | 568816.8.peg.2333 | -
acetaldehyde dehydrogenase (acetylating) | acetaldehyde + CoA + NAD+ ⇌ Acetyl-CoA + H+ + NADH | cytosol | 1.2.1.10 | 568816.8.peg.45 or 568816.8.peg.1036 | -
Acetyl-CoA:carbon-dioxide ligase (ADP-forming) | Acetyl-CoA + Carboxybiotin-carboxyl-carrier protein → Holocarboxylase (biotin covalent bound to Lys residue of apoC) + Malonyl-CoA | cytosol | - | (568816.8.peg.295 or 568816.8.peg.317) and (568816.8.peg.295 or 568816.8.peg.317) | -
Pyruvate-flavodoxin oxidoreductase (EC 1.2.7.-) | Acetyl-CoA + CO2 + Reduced ferredoxin ⇌ CoA + Oxidized ferredoxin + H+ + pyruvate | cytosol | - | 568816.8.peg.2007 or 568816.8.peg.2258 or 568816.8.peg.1068 or 568816.8.peg.56 | -
D-Lactate Dehydrogenase | (R)-lactate + NAD+ ⇌ H+ + NADH + pyruvate | cytosol | 1.1.1.28 | 568816.8.peg.1184 | -
pyruvate formate lyase | CoA + pyruvate → Acetyl-CoA + Formate | cytosol | 2.3.1.54 | 568816.8.peg.2000 or 568816.8.peg.1999 | -
phosphotransacetylase | Acetyl-CoA + phosphate ⇌ Acetyl phosphate + CoA | cytosol | 2.3.1.8 | 568816.8.peg.2016 | -
acetate kinase | acetate + ATP ⇌ Acetyl phosphate + ADP | cytosol | 2.7.2.1, 2.7.2.15 | 568816.8.peg.1611 | -
alcohol dehydrogenase (glycerol) | D-Glyceraldehyde + H+ + NADH ⇌ Glycerol + NAD+ | cytosol | 1.1.1.21, 1.1.1.72 | 568816.8.peg.45 or 568816.8.peg.1036 | -
alcohol dehydrogenase (butanol) | butanol + NAD+ ⇌ Butanal + H+ + NADH | cytosol | 1.1.1, 1.1.1.- | 568816.8.peg.480 or 568816.8.peg.1725 or 568816.8.peg.2332 or 568816.8.peg.1994 or 568816.8.peg.2330 | -
Lactaldehyde Dehydrogenase | H2O + (S)-lactaldehyde + NAD+ → 2 H+ + (S)-lactate + NADH | cytosol | 1.2.1.22 | 568816.8.peg.714 | -
L-Lactate dehydrogenase, irreversible | 2 Ferricytochrome c + (S)-lactate → 2 Ferrocytochrome C + 2 H+ + pyruvate | cytosol | - | 568816.8.peg.2385 or 568816.8.peg.498 or 568816.8.peg.815 | -
L-Lactate dehydrogenase (ubiquinone) | (S)-lactate + Ubiquinone-8 → pyruvate + Ubiquinol-8 | cytosol | 1.1.2.3 | 568816.8.peg.2385 or 568816.8.peg.498 or 568816.8.peg.815 | -
L-Lactate dehydrogenase (menaquinone) | (S)-lactate + Menaquinone 8 → Menaquinol 8 + pyruvate | cytosol | 1.1.2.3 | 568816.8.peg.2385 or 568816.8.peg.498 or 568816.8.peg.815 | -
Malic Enzyme (NADP) | (S)-malate(2-) + NADP+ → CO2 + NADPH + pyruvate | cytosol | 1.1.1.40 | 568816.8.peg.1681 | -
D-Lactate dehydrogenase irreversible | 2 Ferricytochrome c + (R)-lactate → 2 Ferrocytochrome C + 2 H+ + pyruvate | cytosol | - | 568816.8.peg.1184 | -
Hydroxyacylglutathione Hydrolase | H2O + (R)-S-lactoylglutathionate(1-) → Reduced glutathione + H+ + (R)-lactate | cytosol | 3.1.2.6 | 568816.8.peg.637 | -
Lactoylglutathione Lyase | Reduced glutathione + methylglyoxal → (R)-S-lactoylglutathionate(1-) | cytosol | 4.4.1.5 | 568816.8.peg.1459 | -
D-lactate dehydrogenase | (R)-lactate + Ubiquinone-8 → pyruvate + Ubiquinol-8 | cytosol | - | 568816.8.peg.1184 | -

Genes: 568816.8.peg.2333, 568816.8.peg.45, 568816.8.peg.1036, 568816.8.peg.295, 568816.8.peg.317, 568816.8.peg.1611, 568816.8.peg.480, 568816.8.peg.1725, 568816.8.peg.2332, 568816.8.peg.1994, 568816.8.peg.2330, 568816.8.peg.1184, 568816.8.peg.637, 568816.8.peg.714, 568816.8.peg.1459, 568816.8.peg.2385, 568816.8.peg.498, 568816.8.peg.815, 568816.8.peg.1681, 568816.8.peg.2000, 568816.8.peg.1999, 568816.8.peg.2007, 568816.8.peg.2258, 568816.8.peg.1068, 568816.8.peg.56, 568816.8.peg.2016